AGORA2 Campylobacter coli H9: Glycerophospholipid metabolism
Organism: Campylobacter coli H9
126 reactions and 32 genes.

1. Alkyl Acylglycerol Phosphoethanolamine Transferase
   1-alkyl 2-acylglycerol + CDP-ethanolamine(1-) + proton → 1-alkyl 2-acylglycerol 3-phosphoethanolamine + CMP + Water  (cytosol)
   Genes: CCO94_RS02210 or mraY [WP_002778429.1]

2. S-adenosylhomocysteine nucleosidase, EC 3.2.2.9
   S-Adenosyl-L-homocysteine + Water → Adenine + S-Ribosyl-L-homocysteine  (cytosol)

3. 14-methyl-hexa-decanoyl-ACP[acyl-carrier-protein] transferase, EC 2.3.1.180
   14-methyl-hexa-decanoyl-ACP + Coenzyme A ⇌ acyl carrier protein + fa12coa,Anteiso-C17:0 CoA Anteisoheptadecanoyl-CoA  (cytosol)
   Genes: fabD [WP_002787466.1] or CCO94_RS00705

4. 2-methylbutanoyl-CoA[acyl-carrier-protein] transferase, EC 2.3.1.180
   2-methylbutanoyl-CoA(4-) + acyl carrier protein ⇌ 2-methylbutanoyl-ACP,2-methylbutyryl-ACP + Coenzyme A  (cytosol)
   Genes: fabD [WP_002787466.1] or CCO94_RS00705

5. 12-methyl-tetra-decanoyl-ACP[acyl-carrier-protein] transferase, EC 2.3.1.180
   12-methyl-tetra-decanoyl-ACP + Coenzyme A ⇌ acyl carrier protein + fa4coa,Anteiso-C15:0 CoA Anteisopentadecanoyl-CoA  (cytosol)
   Genes: CCO94_RS00705 or fabD [WP_002787466.1]

6. 2-methylpropionyl-CoA[acyl-carrier-protein] transferase, EC 2.3.1.180
   acyl carrier protein + isobutyryl-CoA(4-) ⇌ 2-methylpropionyl-ACP,isobutyryl-ACP + Coenzyme A  (cytosol)
   Genes: fabD [WP_002787466.1] or CCO94_RS00705

7. 14-methyl-pentadecanoyl-ACP[acyl-carrier-protein] transferase, EC 2.3.1.180
   14-methyl-pentadecanoyl-ACP + Coenzyme A ⇌ acyl carrier protein + fa6coa,Iso-C16:0 CoA Isohexadecanoyl-CoA  (cytosol)
   Genes: fabD [WP_002787466.1] or CCO94_RS00705

8. 15-methyl-hexa-decanoyl-ACP[acyl-carrier-protein] transferase, EC 2.3.1.180
   15-methyl-hexa-decanoyl-ACP + Coenzyme A ⇌ acyl carrier protein + fa11coa, Iso-C17:0 CoA Isoheptadecanoyl-CoA  (cytosol)
   Genes: fabD [WP_002787466.1] or CCO94_RS00705

9. 13-methyl-tetra-decanoyl-ACP[acyl-carrier-protein] transferase, EC 2.3.1.180
   13-methyl-tetra-decanoyl-ACP + Coenzyme A ⇌ acyl carrier protein + fa3coa,Iso-C15:0 CoA Isopentadecanoyl-CoA  (cytosol)
   Genes: CCO94_RS00705 or fabD [WP_002787466.1]

10. 12-methyl-tridecanoyl-ACP[acyl-carrier-protein] transferase, EC 2.3.1.180
   12-methyl-tridecanoyl-ACP + Coenzyme A ⇌ acyl carrier protein + fa1coa,Iso-C14:0 CoA Isotetradecanoyl-CoA  (cytosol)
   Genes: CCO94_RS00705 or fabD [WP_002787466.1]

11. 3-methylbutanoyl-CoA[acyl-carrier-protein] transferase, EC 2.3.1.180
   acyl carrier protein + Isovaleryl-CoA ⇌ 3-methylbutanoyl-ACP,isovaleryl-ACP + Coenzyme A  (cytosol)
   Genes: fabD [WP_002787466.1] or CCO94_RS00705

12. Malonyl CoAacyl carrier protein S malonyltransferase
   acyl carrier protein + Malonyl-CoA → Coenzyme A + Malonyl-[acyl-carrier protein]  (cytosol)
   Genes: fabD [WP_002787466.1] or CCO94_RS00705

13. hexadecanoyl-ACP[acyl-carrier-protein] transferase, EC 2.3.1.180
   Coenzyme A + Palmitoyl-ACP (n-C16:0ACP) ⇌ acyl carrier protein + Palmitoyl-CoA (n-C16:0CoA)  (cytosol)
   Genes: fabD [WP_002787466.1] or CCO94_RS00705

14. stearyl-ACP[acyl-carrier-protein] transferase, EC 2.3.1.180
   Coenzyme A + Octadecanoyl-ACP (n-C18:0ACP) ⇌ acyl carrier protein + Stearoyl-CoA (n-C18:0CoA)  (cytosol)
   Genes: CCO94_RS00705 or fabD [WP_002787466.1]

15. tetradecanoyl-ACP[acyl-carrier-protein] transferase, EC 2.3.1.180
   Coenzyme A + Myristoyl-ACP (n-C14:0ACP) ⇌ acyl carrier protein + Tetradecanoyl-CoA (n-C14:0CoA)  (cytosol)
   Genes: CCO94_RS00705 or fabD [WP_002787466.1]

16. myristoyl-1-acylglycerol-3-phosphate O-acyltransferase, EC 2.3.1.51
   1-tetradecanoyl-sn-glycerol 3-phosphate + Tetradecanoyl-CoA (n-C14:0CoA) → Coenzyme A + 1,2-ditetradecanoyl-sn-glycerol 3-phosphate  (cytosol)
   Genes: CCO94_RS01105 or FOC43_RS04850 [WP_002776060.1]

17. stearoyl-1-acylglycerol-3-phosphate O-acyltransferase, EC 2.3.1.51
   1-octadecanoyl-sn-glycerol 3-phosphate + Stearoyl-CoA (n-C18:0CoA) → Coenzyme A + 1,2-dioctadecanoyl-sn-glycerol 3-phosphate  (cytosol)
   Genes: FOC43_RS04850 [WP_002776060.1] or CCO94_RS01105

18. CDP-diacylglycerol synthetase (n-C18:0), EC 2.7.7.41
   CTP + proton + 1,2-dioctadecanoyl-sn-glycerol 3-phosphate → CDP-1,2-dioctadecanoylglycerol + Diphosphate  (cytosol)

19. Phosphatidylglycerol synthase (n-C18:0), EC 2.7.8.5
   CDP-1,2-dioctadecanoylglycerol + Glycerol 3-phosphate → CMP + proton + Phosphatidylglycerophosphate (dioctadecanoyl, n-C18:0)  (cytosol)
   Genes: pgsA [WP_002777068.1] or CCO94_RS04125

20. phosphatidylglycerol phosphate phosphatase (n-C18:0), EC 3.1.3.27
   Water + Phosphatidylglycerophosphate (dioctadecanoyl, n-C18:0) → Phosphatidylglycerol (dioctadecanoyl, n-C18:0) + hydrogenphosphate  (cytosol)
   Genes: WP_002793430.1 or CCO94_RS08060

21. stearoyl-cardiolipin synthase, EC 2.7.8.-
   2 Phosphatidylglycerol (dioctadecanoyl, n-C18:0) ⇌ cardiolipin (tetraoctadecanoyl, n-C18:0) + Glycerol  (cytosol)

22. anteisoheptadecanoyl-cardiolipin synthase, EC 2.7.8.-
   2 Phosphatidylglycerol (14-methyl-hexadecanoyl, anteiso-C17) ⇌ cardiolipin (14-methyl-hexadecanoyl, anteiso-C17) + Glycerol  (cytosol)

23. isoheptadecanoyl-cardiolipin synthase, EC 2.7.8.-
   2 Phosphatidylglycerol (15-methyl-hexadecanoyl, iso-C17) ⇌ cardiolipin (15-methyl-hexadecanoyl, iso-C17) + Glycerol  (cytosol)

24. Glycerol Kinase, EC 2.7.1.30
   ATP + Glycerol → ADP + Glycerol 3-phosphate + proton  (cytosol)

25. glycerol-3-phosphate acyltransferase (C12:0), EC 2.3.1.15
   Dodecanoyl-ACP (n-C12:0ACP) + Glycerol 3-phosphate → 1-acyl-sn-glycerol 3-phosphate(2-) + acyl carrier protein  (cytosol)
   Genes: plsY [WP_002778250.1] or (CCO94_RS06865 and CCO94_RS07420)

26. 1-tetradecanoyl-sn-glycerol 3-phosphate O-acyltransferase (n-C12:0), EC 2.3.1.51
   1-acyl-sn-glycerol 3-phosphate(2-) + Dodecanoyl-ACP (n-C12:0ACP) → acyl carrier protein + 1,2-didodecanoyl-sn-glycerol 3-phosphate  (cytosol)
   Genes: FOC43_RS04850 [WP_002776060.1] or CCO94_RS01105

27. glycerol-3-phosphate acyltransferase (C14:0), EC 2.3.1.15
   Glycerol 3-phosphate + Myristoyl-ACP (n-C14:0ACP) → 1-tetradecanoyl-sn-glycerol 3-phosphate + acyl carrier protein  (cytosol)
   Genes: plsY [WP_002778250.1] or (CCO94_RS06865 and CCO94_RS07420)

28. 1-tetradecanoyl-sn-glycerol 3-phosphate O-acyltransferase (n-C14:0), EC 2.3.1.51
   1-tetradecanoyl-sn-glycerol 3-phosphate + Myristoyl-ACP (n-C14:0ACP) → acyl carrier protein + 1,2-ditetradecanoyl-sn-glycerol 3-phosphate  (cytosol)
   Genes: CCO94_RS01105 or FOC43_RS04850 [WP_002776060.1]

29. glycerol-3-phosphate acyltransferase (C14:1), EC 2.3.1.15
   Glycerol 3-phosphate + cis-tetradec-7-enoyl-[acyl-carrier protein] (n-C14:1) → 1-tetradec-7-enoyl-sn-glycerol 3-phosphate + acyl carrier protein  (cytosol)
   Genes: plsY [WP_002778250.1] or (CCO94_RS06865 and CCO94_RS07420)

30. 1-tetradec-7-enoyl-sn-glycerol 3-phosphate O-acyltransferase (n-C14:1), EC 2.3.1.51
   1-tetradec-7-enoyl-sn-glycerol 3-phosphate + cis-tetradec-7-enoyl-[acyl-carrier protein] (n-C14:1) → acyl carrier protein + 1,2-ditetradec-7-enoyl-sn-glycerol 3-phosphate  (cytosol)
   Genes: CCO94_RS01105 or FOC43_RS04850 [WP_002776060.1]

31. glycerol-3-phosphate acyltransferase (C16:0), EC 2.3.1.15
   Glycerol 3-phosphate + Palmitoyl-ACP (n-C16:0ACP) → 1-hexadecanoyl-sn-glycerol 3-phosphate + acyl carrier protein  (cytosol)
   Genes: plsY [WP_002778250.1] or (CCO94_RS07420 and CCO94_RS06865)

32. palmitoyl-1-acylglycerol-3-phosphate O-acyltransferase, EC 2.3.1.51
   1-hexadecanoyl-sn-glycerol 3-phosphate + Palmitoyl-CoA (n-C16:0CoA) → Coenzyme A + 1,2-dihexadecanoyl-sn-glycerol 3-phosphate  (cytosol)
   Genes: FOC43_RS04850 [WP_002776060.1] or CCO94_RS01105

33. 1-hexadecanoyl-sn-glycerol 3-phosphate O-acyltransferase (n-C16:0), EC 2.3.1.51
   1-hexadecanoyl-sn-glycerol 3-phosphate + Palmitoyl-ACP (n-C16:0ACP) → acyl carrier protein + 1,2-dihexadecanoyl-sn-glycerol 3-phosphate  (cytosol)
   Genes: FOC43_RS04850 [WP_002776060.1] or CCO94_RS01105

34. glycerol-3-phosphate acyltransferase (C16:1), EC 2.3.1.15
   Glycerol 3-phosphate + cis-hexadec-9-enoyl-[acyl-carrier protein] (n-C16:1) → 1-hexadec-9-enoyl-sn-glycerol 3-phosphate + acyl carrier protein  (cytosol)
   Genes: plsY [WP_002778250.1] or (CCO94_RS07420 and CCO94_RS06865)

35. 1-hexadec-7-enoyl-sn-glycerol 3-phosphate O-acyltransferase (n-C16:1), EC 2.3.1.51
   1-hexadec-9-enoyl-sn-glycerol 3-phosphate + cis-hexadec-9-enoyl-[acyl-carrier protein] (n-C16:1) → acyl carrier protein + 1,2-dihexadec-9-enoyl-sn-glycerol 3-phosphate  (cytosol)
   Genes: FOC43_RS04850 [WP_002776060.1] or CCO94_RS01105

36. glycerol-3-phosphate acyltransferase (C18:0), EC 2.3.1.15
   Glycerol 3-phosphate + Octadecanoyl-ACP (n-C18:0ACP) → 1-octadecanoyl-sn-glycerol 3-phosphate + acyl carrier protein  (cytosol)
   Genes: plsY [WP_002778250.1] or (CCO94_RS07420 and CCO94_RS06865)

37. 1-octadecanoyl-sn-glycerol 3-phosphate O-acyltransferase (n-C18:0), EC 2.3.1.51
   1-octadecanoyl-sn-glycerol 3-phosphate + Octadecanoyl-ACP (n-C18:0ACP) → acyl carrier protein + 1,2-dioctadecanoyl-sn-glycerol 3-phosphate  (cytosol)
   Genes: CCO94_RS01105 or FOC43_RS04850 [WP_002776060.1]

38. glycerol-3-phosphate acyltransferase (C18:1), EC 2.3.1.15
   Glycerol 3-phosphate + cis-octadec-11-enoyl-[acyl-carrier protein] (n-C18:1) → 1-octadec-11-enoyl-sn-glycerol 3-phosphate + acyl carrier protein  (cytosol)
   Genes: plsY [WP_002778250.1] or (CCO94_RS06865 and CCO94_RS07420)

39. 1-octadec-7-enoyl-sn-glycerol 3-phosphate O-acyltransferase (n-C18:1), EC 2.3.1.51
   1-octadec-11-enoyl-sn-glycerol 3-phosphate + cis-octadec-11-enoyl-[acyl-carrier protein] (n-C18:1) → acyl carrier protein + 1,2-dioctadec-11-enoyl-sn-glycerol 3-phosphate  (cytosol)
   Genes: CCO94_RS01105 or FOC43_RS04850 [WP_002776060.1]

40. anteisopentadecanoyl-glycerol-3-phosphate O-acyltransferase, EC 2.3.1.15
   fa4coa,Anteiso-C15:0 CoA Anteisopentadecanoyl-CoA + Glycerol 3-phosphate + proton → 1-anteisopentadecanoyl-sn-glycerol 3-phosphate (12-methyl-tetradecanoyl, anteiso-C15) + Coenzyme A  (cytosol)
   Genes: plsY [WP_002778250.1] or (CCO94_RS06865 and CCO94_RS07420)

41. anteisopentadecanoyl-1-acylglycerol-3-phosphate O-acyltransferase, EC 2.3.1.51
   1-anteisopentadecanoyl-sn-glycerol 3-phosphate (12-methyl-tetradecanoyl, anteiso-C15) + fa4coa,Anteiso-C15:0 CoA Anteisopentadecanoyl-CoA → Coenzyme A + proton + 1,2-dianteisopentadecanoyl-sn-glycerol 3-phosphate (12-methyl-tetradecanoyl, anteiso-C15)  (cytosol)
   Genes: FOC43_RS04850 [WP_002776060.1] or CCO94_RS01105

42. anteisoheptadecanoyl-glycerol-3-phosphate O-acyltransferase, EC 2.3.1.15
   fa12coa,Anteiso-C17:0 CoA Anteisoheptadecanoyl-CoA + Glycerol 3-phosphate → 1-anteisoheptadecanoyl-sn-glycerol 3-phosphate (14-methyl-hexadecanoyl, anteiso-C17) + Coenzyme A  (cytosol)
   Genes: plsY [WP_002778250.1] or (CCO94_RS07420 and CCO94_RS06865)

43. anteisoheptadecanoyl-1-acylglycerol-3-phosphate O-acyltransferase, EC 2.3.1.51
   1-anteisoheptadecanoyl-sn-glycerol 3-phosphate (14-methyl-hexadecanoyl, anteiso-C17) + fa12coa,Anteiso-C17:0 CoA Anteisoheptadecanoyl-CoA → Coenzyme A + 1,2-dianteisoheptadecanoyl-sn-glycerol 3-phosphate (14-methyl-hexadecanoyl, anteiso-C17)  (cytosol)
   Genes: FOC43_RS04850 [WP_002776060.1] or CCO94_RS01105

44. anteisoheptadecanoyl-phosphatidate cytidylyltransferase, EC 2.7.7.41
   CTP + proton + 1,2-dianteisoheptadecanoyl-sn-glycerol 3-phosphate (14-methyl-hexadecanoyl, anteiso-C17) → CDP-1,2-dianteisoheptadecanoylglycerol (14-methyl-hexadecanoyl, anteiso-C17) + Diphosphate  (cytosol)

45. anteisoheptadecanoyl-CDPdiacylglycerolsn-glycerol-3-phosphate 3-phosphatidyltransferase, EC 2.7.8.5
   CDP-1,2-dianteisoheptadecanoylglycerol (14-methyl-hexadecanoyl, anteiso-C17) + Glycerol 3-phosphate → CMP + proton + Phosphatidylglycerophosphate (14-methyl-hexadecanoyl, anteiso-C17)  (cytosol)
   Genes: pgsA [WP_002777068.1] or CCO94_RS04125

46. anteisoheptadecanoyl-Phosphatidylglycerophosphate phosphohydrolase, EC 3.1.3.27
   Water + Phosphatidylglycerophosphate (14-methyl-hexadecanoyl, anteiso-C17) → Phosphatidylglycerol (14-methyl-hexadecanoyl, anteiso-C17) + hydrogenphosphate  (cytosol)
   Genes: CCO94_RS08060 or WP_002793430.1

47. anteisoheptadecanoyl-CDPdiacylglycerol-serine O-phosphatidyltransferase, EC 2.7.8.8
   CDP-1,2-dianteisoheptadecanoylglycerol (14-methyl-hexadecanoyl, anteiso-C17) + L-serine → CMP + proton + Phosphatidylserine (14-methyl-hexadecanoyl, anteiso-C17)  (cytosol)
   Genes: pssA [WP_002777189.1] or CCO94_RS05445

48. anteisoheptadecanoyl-phosphatidylserine decarboxylase, EC 4.1.1.65
   proton + Phosphatidylserine (14-methyl-hexadecanoyl, anteiso-C17) → Carbon dioxide + Phosphatidylethanolamine (14-methyl-hexadecanoyl, anteiso-C17)  (cytosol)
   Genes: FOC43_RS02045 [WP_002780656.1] or CCO94_RS01795 or WP_002845238.1

49. isotetradecanoyl-glycerol-3-phosphate O-acyltransferase, EC 2.3.1.15
   Glycerol 3-phosphate + proton + fa1coa,Iso-C14:0 CoA Isotetradecanoyl-CoA → 1-isotetradecanoyl-sn-glycerol 3-phosphate (12-methyl-tridecanoyl, iso-C14) + Coenzyme A  (cytosol)
   Genes: plsY [WP_002778250.1] or (CCO94_RS07420 and CCO94_RS06865)

50. isotetradecanoyl-1-acylglycerol-3-phosphate O-acyltransferase, EC 2.3.1.51
   1-isotetradecanoyl-sn-glycerol 3-phosphate (12-methyl-tridecanoyl, iso-C14) + fa1coa,Iso-C14:0 CoA Isotetradecanoyl-CoA → Coenzyme A + proton + 1,2-diisotetradecanoyl-sn-glycerol 3-phosphate (12-methyl-tridecanoyl, iso-C14)  (cytosol)
   Genes: CCO94_RS01105 or FOC43_RS04850 [WP_002776060.1]

51. isopentadecanoyl-glycerol-3-phosphate O-acyltransferase, EC 2.3.1.15
   Glycerol 3-phosphate + proton + fa3coa,Iso-C15:0 CoA Isopentadecanoyl-CoA → 1-isopentadecanoyl-sn-glycerol 3-phosphate (13-methyl-tetradecanoyl, iso-C15) + Coenzyme A  (cytosol)
   Genes: plsY [WP_002778250.1] or (CCO94_RS07420 and CCO94_RS06865)

52. isopentadecanoyl-1-acylglycerol-3-phosphate O-acyltransferase, EC 2.3.1.51
   1-isopentadecanoyl-sn-glycerol 3-phosphate (13-methyl-tetradecanoyl, iso-C15) + fa3coa,Iso-C15:0 CoA Isopentadecanoyl-CoA → Coenzyme A + proton + 1,2-diisopentadecanoyl-sn-glycerol 3-phosphate (13-methyl-tetradecanoyl, iso-C15)  (cytosol)
   Genes: CCO94_RS01105 or FOC43_RS04850 [WP_002776060.1]

53. isohexadecanoyl-glycerol-3-phosphate O-acyltransferase, EC 2.3.1.15
   Glycerol 3-phosphate + proton + fa6coa,Iso-C16:0 CoA Isohexadecanoyl-CoA → 1-isohexadecanoyl-sn-glycerol 3-phosphate (14-methyl-pentadecanoyl, iso-C16) + Coenzyme A  (cytosol)
   Genes: plsY [WP_002778250.1] or (CCO94_RS06865 and CCO94_RS07420)

54. isohexadecanoyl-1-acylglycerol-3-phosphate O-acyltransferase, EC 2.3.1.51
   1-isohexadecanoyl-sn-glycerol 3-phosphate (14-methyl-pentadecanoyl, iso-C16) + fa6coa,Iso-C16:0 CoA Isohexadecanoyl-CoA → Coenzyme A + proton + 1,2-diisohexadecanoyl-sn-glycerol 3-phosphate (14-methyl-pentadecanoyl, iso-C16)  (cytosol)
   Genes: CCO94_RS01105 or FOC43_RS04850 [WP_002776060.1]

55. isoheptadecanoyl-glycerol-3-phosphate O-acyltransferase, EC 2.3.1.15
   Glycerol 3-phosphate + fa11coa, Iso-C17:0 CoA Isoheptadecanoyl-CoA → 1-isoheptadecanoyl-sn-glycerol 3-phosphate (15-methyl-hexadecanoyl, iso-C17) + Coenzyme A  (cytosol)
   Genes: plsY [WP_002778250.1] or (CCO94_RS07420 and CCO94_RS06865)

56. isoheptadecanoyl-1-acylglycerol-3-phosphate O-acyltransferase, EC 2.3.1.51
   1-isoheptadecanoyl-sn-glycerol 3-phosphate (15-methyl-hexadecanoyl, iso-C17) + fa11coa, Iso-C17:0 CoA Isoheptadecanoyl-CoA → Coenzyme A + 1,2-diisoheptadecanoyl-sn-glycerol 3-phosphate (15-methyl-hexadecanoyl, iso-C17)  (cytosol)
   Genes: FOC43_RS04850 [WP_002776060.1] or CCO94_RS01105

57. isoheptadecanoyl-phosphatidate cytidylyltransferase, EC 2.7.7.41
   CTP + proton + 1,2-diisoheptadecanoyl-sn-glycerol 3-phosphate (15-methyl-hexadecanoyl, iso-C17) → CDP-1,2-diisoheptadecanoylglycerol (15-methyl-hexadecanoyl, iso-C17) + Diphosphate  (cytosol)

58. isoheptadecanoyl-CDPdiacylglycerolsn-glycerol-3-phosphate 3-phosphatidyltransferase, EC 2.7.8.5
   CDP-1,2-diisoheptadecanoylglycerol (15-methyl-hexadecanoyl, iso-C17) + Glycerol 3-phosphate → CMP + proton + Phosphatidylglycerophosphate (15-methyl-hexadecanoyl, iso-C17)  (cytosol)
   Genes: CCO94_RS04125 or pgsA [WP_002777068.1]

59. isoheptadecanoyl-Phosphatidylglycerophosphate phosphohydrolase, EC 3.1.3.27
   Water + Phosphatidylglycerophosphate (15-methyl-hexadecanoyl, iso-C17) → Phosphatidylglycerol (15-methyl-hexadecanoyl, iso-C17) + hydrogenphosphate  (cytosol)
   Genes: CCO94_RS08060 or WP_002793430.1

60. isoheptadecanoyl-CDPdiacylglycerol-serine O-phosphatidyltransferase, EC 2.7.8.8
   CDP-1,2-diisoheptadecanoylglycerol (15-methyl-hexadecanoyl, iso-C17) + L-serine → CMP + proton + Phosphatidylserine (15-methyl-hexadecanoyl, iso-C17)  (cytosol)
   Genes: CCO94_RS05445 or pssA [WP_002777189.1]

61. isoheptadecanoyl-phosphatidylserine decarboxylase, EC 4.1.1.65
   proton + Phosphatidylserine (15-methyl-hexadecanoyl, iso-C17) → Carbon dioxide + Phosphatidylethanolamine (15-methyl-hexadecanoyl, iso-C17)  (cytosol)
   Genes: WP_002845238.1 or FOC43_RS02045 [WP_002780656.1] or CCO94_RS01795

62. Glycerol-3-Phosphate Dehydrogenase (NAD), EC 1.1.1.94
   Glycerol 3-phosphate + Nicotinamide adenine dinucleotide ⇌ Dihydroxyacetone phosphate + proton + Nicotinamide adenine dinucleotide - reduced  (cytosol)
   Genes: CCO94_RS02030 or CCO94_RS02030

63. Acyl-CoA:glycerone-phosphate O-acyltransferase
   Acyl coenzyme A + Dihydroxyacetone phosphate ⇌ 1-acylglycerone 3-phosphate(2-) + Coenzyme A + proton  (cytosol)
   Genes: CCO94_RS06210 or WP_002779370.1

64. glycerol-3-phosphate dehydrogenase (NADP), EC 1.1.1.94
   Glycerol 3-phosphate + Nicotinamide adenine dinucleotide phosphate → Dihydroxyacetone phosphate + proton + Nicotinamide adenine dinucleotide phosphate - reduced  (cytosol)
   Genes: CCO94_RS02030 or CCO94_RS02030

65. glycerol-3-phosphate dehydrogenase (ubiquinone-8), EC 1.1.99.5
   Glycerol 3-phosphate + Ubiquinone-8 → Dihydroxyacetone phosphate + Ubiquinol-8  (cytosol)
   Genes: FOC43_RS01685 [WP_002777349.1]

66. glycerol 3 phosphate dehydrogenase FAD irreversible
   Flavin adenine dinucleotide oxidized + Glycerol 3-phosphate → Dihydroxyacetone phosphate + Flavin adenine dinucleotide reduced  (cytosol)
   Genes: FOC43_RS01685 [WP_002777349.1]

67. Phosphatidylglycerol synthase (n-C12:0), EC 2.7.8.5
   CDP-1,2-didodecanoylglycerol + Glycerol 3-phosphate → CMP + proton + Phosphatidylglycerophosphate (didodecanoyl, n-C12:0)  (cytosol)
   Genes: CCO94_RS04125 or pgsA [WP_002777068.1]

68. phosphatidylglycerol phosphate phosphatase (n-C14:0), EC 3.1.3.27
   Water + Phosphatidylglycerophosphate (didodecanoyl, n-C12:0) → Phosphatidylglycerol (didodecanoyl, n-C12:0) + hydrogenphosphate  (cytosol)
   Genes: CCO94_RS08060 or WP_002793430.1

69. Phosphatidylglycerol synthase (n-C14:0), EC 2.7.8.5
   CDP-1,2-ditetradecanoylglycerol + Glycerol 3-phosphate → CMP + proton + Phosphatidylglycerophosphate (ditetradecanoyl, n-C14:0)  (cytosol)
   Genes: CCO94_RS04125 or pgsA [WP_002777068.1]

70. phosphatidylglycerol phosphate phosphatase (n-C14:0), EC 3.1.3.27
   Water + Phosphatidylglycerophosphate (ditetradecanoyl, n-C14:0) → Phosphatidylglycerol (ditetradecanoyl, n-C14:0) + hydrogenphosphate  (cytosol)
   Genes: CCO94_RS08060 or WP_002793430.1

71. Phosphatidylglycerol synthase (n-C14:1), EC 2.7.8.5
   CDP-1,2-ditetradec-7-enoylglycerol + Glycerol 3-phosphate → CMP + proton + Phosphatidylglycerophosphate (ditetradec-7-enoyl, n-C14:1)  (cytosol)
   Genes: pgsA [WP_002777068.1] or CCO94_RS04125

72. phosphatidylglycerol phosphate phosphatase (n-C14:1), EC 3.1.3.27
   Water + Phosphatidylglycerophosphate (ditetradec-7-enoyl, n-C14:1) → Phosphatidylglycerol (ditetradec-7-enoyl, n-C14:1) + hydrogenphosphate  (cytosol)
   Genes: CCO94_RS08060 or WP_002793430.1

73. Phosphatidylglycerol synthase (n-C16:0), EC 2.7.8.5
   CDP-1,2-dihexadecanoylglycerol + Glycerol 3-phosphate → CMP + proton + Phosphatidylglycerophosphate (dihexadecanoyl, n-C16:0)  (cytosol)
   Genes: pgsA [WP_002777068.1] or CCO94_RS04125

74. phosphatidylglycerol phosphate phosphatase (n-C16:0), EC 3.1.3.27
   Water + Phosphatidylglycerophosphate (dihexadecanoyl, n-C16:0) → Phosphatidylglycerol (dihexadecanoyl, n-C16:0) + hydrogenphosphate  (cytosol)
   Genes: CCO94_RS08060 or WP_002793430.1

75. Phosphatidylglycerol synthase (n-C16:1), EC 2.7.8.5
   CDP-1,2-dihexadec-9-enoylglycerol + Glycerol 3-phosphate → CMP + proton + Phosphatidylglycerophosphate (dihexadec-9-enoyl, n-C16:1)  (cytosol)
   Genes: CCO94_RS04125 or pgsA [WP_002777068.1]

76. phosphatidylglycerol phosphate phosphatase (n-C16:1), EC 3.1.3.27
   Water + Phosphatidylglycerophosphate (dihexadec-9-enoyl, n-C16:1) → Phosphatidylglycerol (dihexadec-9-enoyl, n-C16:1) + hydrogenphosphate  (cytosol)
   Genes: WP_002793430.1 or CCO94_RS08060

77. Phosphatidylglycerol synthase (n-C18:1), EC 2.7.8.5
   CDP-1,2-dioctadec-11-enoylglycerol + Glycerol 3-phosphate → CMP + proton + Phosphatidylglycerophosphate (dioctadec-11-enoyl, n-C18:1)  (cytosol)
   Genes: CCO94_RS04125 or pgsA [WP_002777068.1]

78. phosphatidylglycerol phosphate phosphatase (n-C18:1), EC 3.1.3.27
   Water + Phosphatidylglycerophosphate (dioctadec-11-enoyl, n-C18:1) → Phosphatidylglycerol (dioctadec-11-enoyl, n-C18:1) + hydrogenphosphate  (cytosol)
   Genes: CCO94_RS08060 or WP_002793430.1

79. anteisopentadecanoyl-CDPdiacylglycerolsn-glycerol-3-phosphate 3-phosphatidyltransferase, EC 2.7.8.5
   CDP-1,2-dianteisopentadecanoylglycerol (12-methyl-tetradecanoyl, anteiso-C15) + Glycerol 3-phosphate → CMP + proton + Phosphatidylglycerophosphate (12-methyl-tetradecanoyl, anteiso-C15)  (cytosol)
   Genes: CCO94_RS04125 or pgsA [WP_002777068.1]

80. anteisopentadecanoyl-Phosphatidylglycerophosphate phosphohydrolase, EC 3.1.3.27
   Water + Phosphatidylglycerophosphate (12-methyl-tetradecanoyl, anteiso-C15) → Phosphatidylglycerol (12-methyl-tetradecanoyl, anteiso-C15) + hydrogenphosphate  (cytosol)
   Genes: CCO94_RS08060 or WP_002793430.1

81. isotetradecanoyl-CDPdiacylglycerolsn-glycerol-3-phosphate 3-phosphatidyltransferase, EC 2.7.8.5
   CDP-1,2-diisotetradecanoylglycerol (12-methyl-tridecanoyl, iso-C14) + Glycerol 3-phosphate → CMP + proton + Phosphatidylglycerophosphate (12-methyltridecanoyl, iso-C14)  (cytosol)
   Genes: CCO94_RS04125 or pgsA [WP_002777068.1]

82. isotetradecanoyl-Phosphatidylglycerophosphate phosphohydrolase, EC 3.1.3.27
   Water + Phosphatidylglycerophosphate (12-methyltridecanoyl, iso-C14) → Phosphatidylglycerol (12-methyltridecanoyl, iso-C14) + hydrogenphosphate  (cytosol)
   Genes: CCO94_RS08060 or WP_002793430.1

83. isopentadecanoyl-CDPdiacylglycerolsn-glycerol-3-phosphate 3-phosphatidyltransferase, EC 2.7.8.5
   CDP-1,2-diisopentadecanoylglycerol (13-methyl-tetradecanoyl, iso-C15) + Glycerol 3-phosphate → CMP + proton + Phosphatidylglycerophosphate (13-methyltetradecanoyl, iso-C15)  (cytosol)
   Genes: pgsA [WP_002777068.1] or CCO94_RS04125

84. isopentadecanoyl-Phosphatidylglycerophosphate phosphohydrolase, EC 3.1.3.27
   Water + Phosphatidylglycerophosphate (13-methyltetradecanoyl, iso-C15) → Phosphatidylglycerol (13-methyltetradecanoyl, iso-C15) + hydrogenphosphate  (cytosol)
   Genes: CCO94_RS08060 or WP_002793430.1

85. isohexadecanoyl-CDPdiacylglycerolsn-glycerol-3-phosphate 3-phosphatidyltransferase, EC 2.7.8.5
   CDP-1,2-diisohexadecanoylglycerol (14-methyl-pentadecanoyl, iso-C16) + Glycerol 3-phosphate → CMP + proton + Phosphatidylglycerophosphate (14-methylpentadecanoyl, iso-C16)  (cytosol)
   Genes: pgsA [WP_002777068.1] or CCO94_RS04125

86. isohexadecanoyl-Phosphatidylglycerophosphate phosphohydrolase, EC 3.1.3.27
   Water + Phosphatidylglycerophosphate (14-methylpentadecanoyl, iso-C16) → Phosphatidylglycerol (14-methylpentadecanoyl, iso-C16) + hydrogenphosphate  (cytosol)
   Genes: WP_002793430.1 or CCO94_RS08060

87. Phosphatidylserine syntase (n-C18:0), EC 2.7.8.8
   CDP-1,2-dioctadecanoylglycerol + L-serine → CMP + proton + phosphatidylserine (dioctadecanoyl, n-C18:0)  (cytosol)
   Genes: CCO94_RS05445 or pssA [WP_002777189.1]

88. Phosphatidylserine decarboxylase (n-C18:0), EC 4.1.1.65
   proton + phosphatidylserine (dioctadecanoyl, n-C18:0) → Carbon dioxide + phosphatidylethanolamine (dioctadecanoyl, n-C18:0)  (cytosol)
   Genes: CCO94_RS01795 or FOC43_RS02045 [WP_002780656.1] or WP_002845238.1

89. N-Acyl-L-amino-acid amidohydrolase
   N-Acyl-L-amino acid + Water ⇌ R total + proton + L-2-Amino acid  (cytosol)
   Genes: WP_002844955.1

90. Choline dehydrogenase (NADP)
   Choline + Nicotinamide adenine dinucleotide phosphate ⇌ betaine aldehyde + proton + Nicotinamide adenine dinucleotide phosphate - reduced  (cytosol)
   Genes: CCO94_RS05340 or WP_002838717.1

91. diacylglycerol kinase (n-C12:0), EC 2.7.1.107
   1,2-Diacyl-sn-glycerol (didodecanoyl, n-C12:0) + ATP → ADP + proton + 1,2-didodecanoyl-sn-glycerol 3-phosphate  (cytosol)
   Genes: FOC43_RS06245 [WP_002778018.1] or CCO94_RS00285

92. diacylglycerol kinase (n-C14:0), EC 2.7.1.107
   1,2-Diacyl-sn-glycerol (ditetradecanoyl, n-C14:0) + ATP → ADP + proton + 1,2-ditetradecanoyl-sn-glycerol 3-phosphate  (cytosol)
   Genes: CCO94_RS00285 or FOC43_RS06245 [WP_002778018.1]

93. diacylglycerol kinase (n-C14:1), EC 2.7.1.107
   1,2-Diacyl-sn-glycerol (ditetradec-7-enoyl, n-C14:1) + ATP → ADP + proton + 1,2-ditetradec-7-enoyl-sn-glycerol 3-phosphate  (cytosol)
   Genes: CCO94_RS00285 or FOC43_RS06245 [WP_002778018.1]

94. diacylglycerol kinase (n-C16:0), EC 2.7.1.107
   1,2-Diacyl-sn-glycerol (dihexadecanoyl, n-C16:0) + ATP → ADP + proton + 1,2-dihexadecanoyl-sn-glycerol 3-phosphate  (cytosol)
   Genes: CCO94_RS00285 or FOC43_RS06245 [WP_002778018.1]

95. diacylglycerol kinase (n-C16:1), EC 2.7.1.107
   1,2-Diacyl-sn-glycerol (dihexadec-9-enoyl, n-C16:1) + ATP → ADP + proton + 1,2-dihexadec-9-enoyl-sn-glycerol 3-phosphate  (cytosol)
   Genes: CCO94_RS00285 or FOC43_RS06245 [WP_002778018.1]

96. diacylglycerol kinase (n-C18:0), EC 2.7.1.107
   1,2-Diacyl-sn-glycerol (dioctadecanoyl, n-C18:0) + ATP → ADP + proton + 1,2-dioctadecanoyl-sn-glycerol 3-phosphate  (cytosol)
   Genes: FOC43_RS06245 [WP_002778018.1] or CCO94_RS00285

97. diacylglycerol kinase (n-C18:1), EC 2.7.1.107
   1,2-Diacyl-sn-glycerol (dioctadec-11-enoyl, n-C18:1) + ATP → ADP + proton + 1,2-dioctadec-11-enoyl-sn-glycerol 3-phosphate  (cytosol)
   Genes: FOC43_RS06245 [WP_002778018.1] or CCO94_RS00285

98. Phosphatidylcholine:Sterol O-Acyltransferase, EC 2.3.1.43
   cholesterol + Phosphatidylcholine → lysophosphatidylcholine + cholesterol ester  (cytosol)
   Genes: FOC43_RS05945 [WP_002778145.1] or CCO94_RS07550

99. Lysolecithin 2,3-acylmutase
   2-Acyl-Sn-Glycero-3-Phosphocholine ⇌ lysophosphatidylcholine  (cytosol)
   Genes: glmM [WP_002780681.1] or CCO94_RS06855

100. anteisoheptadecanoyl-Diacylglycerol kinase, EC 2.7.1.107
   1,2-Dianteisoheptadecanoyl-sn-glycerol + ATP → ADP + proton + 1,2-dianteisoheptadecanoyl-sn-glycerol 3-phosphate (14-methyl-hexadecanoyl, anteiso-C17)  (cytosol)
   Genes: FOC43_RS06245 [WP_002778018.1] or CCO94_RS00285

101. anteisopentadecanoyl-Diacylglycerol kinase, EC 2.7.1.107
   1,2-Dianteisopentadecanoyl-sn-glycerol + ATP → ADP + proton + 1,2-dianteisopentadecanoyl-sn-glycerol 3-phosphate (12-methyl-tetradecanoyl, anteiso-C15)  (cytosol)
   Genes: FOC43_RS06245 [WP_002778018.1] or CCO94_RS00285

102. isoheptadecanoyl-Diacylglycerol kinase, EC 2.7.1.107
   1,2-Diisoheptadecanoyl-sn-glycerol + ATP → ADP + proton + 1,2-diisoheptadecanoyl-sn-glycerol 3-phosphate (15-methyl-hexadecanoyl, iso-C17)  (cytosol)
   Genes: FOC43_RS06245 [WP_002778018.1] or CCO94_RS00285

103. isohexadecanoyl-Diacylglycerol kinase, EC 2.7.1.107
   1,2-Diisohexadecanoyl-sn-glycerol + ATP → ADP + proton + 1,2-diisohexadecanoyl-sn-glycerol 3-phosphate (14-methyl-pentadecanoyl, iso-C16)  (cytosol)
   Genes: CCO94_RS00285 or FOC43_RS06245 [WP_002778018.1]

104. isopentadecanoyl-Diacylglycerol kinase, EC 2.7.1.107
   1,2-Diisopentadecanoyl-sn-glycerol + ATP → ADP + proton + 1,2-diisopentadecanoyl-sn-glycerol 3-phosphate (13-methyl-tetradecanoyl, iso-C15)  (cytosol)
   Genes: FOC43_RS06245 [WP_002778018.1] or CCO94_RS00285

105. isotetradecanoyl-Diacylglycerol kinase, EC 2.7.1.107
   1,2-Diisotetradecanoyl-sn-glycerol + ATP → ADP + proton + 1,2-diisotetradecanoyl-sn-glycerol 3-phosphate (12-methyl-tridecanoyl, iso-C14)  (cytosol)
   Genes: CCO94_RS00285 or FOC43_RS06245 [WP_002778018.1]

106. CTP:N-methylethanolamine-phosphate cytidylyltransferase
   N-methylethanolaminium phosphate(1-) + CTP + proton ⇌ CDP-N-methylethanolamine + Diphosphate  (cytosol)
   Genes: CCO94_RS08045

107. Phosphatidylserine syntase (n-C12:0), EC 2.7.8.8
   CDP-1,2-didodecanoylglycerol + L-serine → CMP + proton + phosphatidylserine (didodecanoyl, n-C12:0)  (cytosol)
   Genes: pssA [WP_002777189.1] or CCO94_RS05445

108. Phosphatidylserine decarboxylase (n-C12:0), EC 4.1.1.65
   proton + phosphatidylserine (didodecanoyl, n-C12:0) → Carbon dioxide + phosphatidylethanolamine (didodecanoyl, n-C12:0)  (cytosol)
   Genes: WP_002845238.1 or CCO94_RS01795 or FOC43_RS02045 [WP_002780656.1]

109. Phosphatidylserine syntase (n-C14:0), EC 2.7.8.8
   CDP-1,2-ditetradecanoylglycerol + L-serine → CMP + proton + phosphatidylserine (ditetradecanoyl, n-C14:0)  (cytosol)
   Genes: CCO94_RS05445 or pssA [WP_002777189.1]

110. Phosphatidylserine decarboxylase (n-C14:0), EC 4.1.1.65
   proton + phosphatidylserine (ditetradecanoyl, n-C14:0) → Carbon dioxide + phosphatidylethanolamine (ditetradecanoyl, n-C14:0)  (cytosol)
   Genes: WP_002845238.1 or FOC43_RS02045 [WP_002780656.1] or CCO94_RS01795

111. Phosphatidylserine syntase (n-C14:1), EC 2.7.8.8
   CDP-1,2-ditetradec-7-enoylglycerol + L-serine → CMP + proton + phosphatidylserine (ditetradec-7-enoyl, n-C14:1)  (cytosol)
   Genes: CCO94_RS05445 or pssA [WP_002777189.1]

112. Phosphatidylserine decarboxylase (n-C14:1), EC 4.1.1.65
   proton + phosphatidylserine (ditetradec-7-enoyl, n-C14:1) → Carbon dioxide + phosphatidylethanolamine (ditetradec-7-enoyl, n-C14:1)  (cytosol)
   Genes: WP_002845238.1 or FOC43_RS02045 [WP_002780656.1] or CCO94_RS01795

113. Phosphatidylserine syntase (n-C16:0), EC 2.7.8.8
   CDP-1,2-dihexadecanoylglycerol + L-serine → CMP + proton + phosphatidylserine (dihexadecanoyl, n-C16:0)  (cytosol)
   Genes: pssA [WP_002777189.1] or CCO94_RS05445

114. Phosphatidylserine decarboxylase (n-C16:0), EC 4.1.1.65
   proton + phosphatidylserine (dihexadecanoyl, n-C16:0) → Carbon dioxide + phosphatidylethanolamine (dihexadecanoyl, n-C16:0)  (cytosol)
   Genes: WP_002845238.1 or FOC43_RS02045 [WP_002780656.1] or CCO94_RS01795

115. Phosphatidylserine syntase (n-C16:1), EC 2.7.8.8
   CDP-1,2-dihexadec-9-enoylglycerol + L-serine → CMP + proton + phosphatidylserine (dihexadec-9-enoyl, n-C16:1)  (cytosol)
   Genes: CCO94_RS05445 or pssA [WP_002777189.1]

116. Phosphatidylserine decarboxylase (n-C16:1), EC 4.1.1.65
   proton + phosphatidylserine (dihexadec-9-enoyl, n-C16:1) → Carbon dioxide + phosphatidylethanolamine (dihexadec-9enoyl, n-C16:1)  (cytosol)
   Genes: WP_002845238.1 or CCO94_RS01795 or FOC43_RS02045 [WP_002780656.1]

117. Phosphatidylserine syntase (n-C18:1), EC 2.7.8.8
   CDP-1,2-dioctadec-11-enoylglycerol + L-serine → CMP + proton + phosphatidylserine (dioctadec-11-enoyl, n-C18:1)  (cytosol)
   Genes: CCO94_RS05445 or pssA [WP_002777189.1]

118. Phosphatidylserine decarboxylase (n-C18:1), EC 4.1.1.65
   proton + phosphatidylserine (dioctadec-11-enoyl, n-C18:1) → Carbon dioxide + phosphatidylethanolamine (dioctadec-11-enoyl, n-C18:1)  (cytosol)
   Genes: FOC43_RS02045 [WP_002780656.1] or CCO94_RS01795 or WP_002845238.1

119. anteisopentadecanoyl-CDPdiacylglycerol-serine O-phosphatidyltransferase, EC 2.7.8.8
   CDP-1,2-dianteisopentadecanoylglycerol (12-methyl-tetradecanoyl, anteiso-C15) + L-serine → CMP + proton + Phosphatidylserine (12-methyl-tetradecanoyl, anteiso-C15)  (cytosol)
   Genes: CCO94_RS05445 or pssA [WP_002777189.1]

120. anteisopentadecanoyl-phosphatidylserine decarboxylase, EC 4.1.1.65
   proton + Phosphatidylserine (12-methyl-tetradecanoyl, anteiso-C15) → Carbon dioxide + Phosphatidylethanolamine (12-methyl-tetradecanoyl, anteiso-C15)  (cytosol)
   Genes: WP_002845238.1 or CCO94_RS01795 or FOC43_RS02045 [WP_002780656.1]

121. isotetradecanoyl-CDPdiacylglycerol-serine O-phosphatidyltransferase, EC 2.7.8.8
   CDP-1,2-diisotetradecanoylglycerol (12-methyl-tridecanoyl, iso-C14) + L-serine → CMP + proton + Phosphatidylserine (12-methyl-tridecanoyl, iso-C14)  (cytosol)
   Genes: pssA [WP_002777189.1] or CCO94_RS05445

122. isotetradecanoyl-phosphatidylserine decarboxylase, EC 4.1.1.65
   proton + Phosphatidylserine (12-methyl-tridecanoyl, iso-C14) → Carbon dioxide + Phosphatidylethanolamine (12-methyl-tridecanoyl, iso-C14)  (cytosol)
   Genes: WP_002845238.1 or FOC43_RS02045 [WP_002780656.1] or CCO94_RS01795

123. isopentadecanoyl-CDPdiacylglycerol-serine O-phosphatidyltransferase, EC 2.7.8.8
   CDP-1,2-diisopentadecanoylglycerol (13-methyl-tetradecanoyl, iso-C15) + L-serine → CMP + proton + Phosphatidylserine (13-methyl-tetradecanoyl, iso-C15)  (cytosol)
   Genes: CCO94_RS05445 or pssA [WP_002777189.1]

124. isopentadecanoyl-phosphatidylserine decarboxylase, EC 4.1.1.65
   proton + Phosphatidylserine (13-methyl-tetradecanoyl, iso-C15) → Carbon dioxide + Phosphatidylethanolamine (13-methyl-tetradecanoyl, iso-C15)  (cytosol)
   Genes: CCO94_RS01795 or FOC43_RS02045 [WP_002780656.1] or WP_002845238.1

125. isohexadecanoyl-CDPdiacylglycerol-serine O-phosphatidyltransferase, EC 2.7.8.8
   CDP-1,2-diisohexadecanoylglycerol (14-methyl-pentadecanoyl, iso-C16) + L-serine → CMP + proton + Phosphatidylserine (14-methyl-pentadecanoyl, iso-C16)  (cytosol)
   Genes: CCO94_RS05445 or pssA [WP_002777189.1]

126. isohexadecanoyl-phosphatidylserine decarboxylase, EC 4.1.1.65
   proton + Phosphatidylserine (14-methyl-pentadecanoyl, iso-C16) → Carbon dioxide + Phosphatidylethanolamine (14-methyl-pentadecanoyl, iso-C16)  (cytosol)
   Genes: FOC43_RS02045 [WP_002780656.1] or CCO94_RS01795 or WP_002845238.1

Genes: fabD, CCO94_RS00705, CCO94_RS01105, FOC43_RS04850, CCO94_RS02210, mraY, WP_002844955.1, CCO94_RS05340, WP_002838717.1, FOC43_RS06245, CCO94_RS00285, plsY, CCO94_RS06865, CCO94_RS07420, CCO94_RS02030, FOC43_RS01685, CCO94_RS06210, WP_002779370.1, FOC43_RS05945, CCO94_RS07550, glmM, CCO94_RS06855, CCO94_RS08045, CCO94_RS08060, WP_002793430.1, CCO94_RS04125, pgsA, WP_002845238.1, CCO94_RS01795, FOC43_RS02045, pssA, CCO94_RS05445